Transport in Corynebacterium simulans
Subsystem of KBase model GCF_001586215.1, a genome-scale metabolic model of Corynebacterium simulans. It holds 54 reactions and 35 genes.
The model file names no subsystems; reactions are grouped by the subsystem or pathway that their identifiers have in BiGG, VMH, KEGG or MetaCyc, so a group may be only a fragment of its pathway.

reaction | equation | compartment | EC | gene rule | PMID
rxn05614_c0: L-methionine R-oxide transport via ABC system | H2O [cytosol] + ATP [cytosol] + L-methionine R-oxide [extracellular space] → ADP [cytosol] + Phosphate [cytosol] + H+ [cytosol] + L-methionine R-oxide [cytosol] | several | - | WM42_RS04160 and WM42_RS04155 and WM42_RS04170 | -
rxn10344_c0: Lead (Pb+2) ABC transporter | H2O [cytosol] + ATP [cytosol] + Pb [cytosol] → ADP [cytosol] + Phosphate [cytosol] + H+ [cytosol] + Pb [extracellular space] | several | - | WM42_RS07600 and WM42_RS07190 | -
rxn05542_c0: oligopeptide-transporting ATPase | H2O [cytosol] + ATP [cytosol] + L-alanylglycine [extracellular space] → ADP [cytosol] + Phosphate [cytosol] + H+ [cytosol] + L-alanylglycine [cytosol] | several | 3.6.3.23, 3.A.1.5.- | WM42_RS10265 and WM42_RS05505 and WM42_RS10670 | -
rxn05545_c0: Dipeptide transport via ABC system (ala-thr) | H2O [cytosol] + ATP [cytosol] + ala-L-Thr-L [extracellular space] → ADP [cytosol] + Phosphate [cytosol] + H+ [cytosol] + ala-L-Thr-L [cytosol] | several | 3.A.1.5.- | WM42_RS10265 and WM42_RS05505 and WM42_RS10670 | -
rxn11268_c0: phosphate ABC transporter permease protein | PPi [cytosol] + H+ [cytosol] → PPi [extracellular space] + H+ [extracellular space] | several | - | WM42_RS03825 | -
rxn05541_c0: Dipeptide transport via ABC system (ala-glu) | H2O [cytosol] + ATP [cytosol] + ala-L-glu-L [extracellular space] → ADP [cytosol] + Phosphate [cytosol] + H+ [cytosol] + ala-L-glu-L [cytosol] | several | 3.A.1.5.- | WM42_RS10265 and WM42_RS05505 and WM42_RS10670 | -
rxn05647_c0: salicin transport via PEP:Pyr PTS | Phosphoenolpyruvate [cytosol] + Salicin [extracellular space] ⇌ Pyruvate [cytosol] + Salicin-6P [cytosol] | several | - | WM42_RS11985 and WM42_RS08265 | -
rxn05243_c0: Branched chain amino acid:H+ symporter (Leucine) | H+ [extracellular space] + L-Leucine [extracellular space] ⇌ H+ [cytosol] + L-Leucine [cytosol] | several | - | WM42_RS10280 | -
rxn05539_c0: oligopeptide-transporting ATPase | H2O [cytosol] + ATP [cytosol] + Cys-Gly [extracellular space] → ADP [cytosol] + Phosphate [cytosol] + H+ [cytosol] + Cys-Gly [cytosol] | several | 3.6.3.23, 3.A.1.5.- | WM42_RS10265 and WM42_RS05505 and WM42_RS10670 | -
rxn05535_c0: oligopeptide-transporting ATPase | H2O [cytosol] + ATP [cytosol] + Gly-Met [extracellular space] → ADP [cytosol] + Phosphate [cytosol] + H+ [cytosol] + Gly-Met [cytosol] | several | 3.6.3.23, 3.A.1.5.- | WM42_RS10265 and WM42_RS05505 and WM42_RS10670 | -
rxn10113_c0: cytochrome oxidase bo3 (ubiquinol-8: 2.5 protons) | 0.5 O2 [cytosol] + 2.5 H+ [cytosol] + Ubiquinol-8 [cytosol] → H2O [cytosol] + 2.5 H+ [extracellular space] + Ubiquinone-8 [cytosol] | several | - | WM42_RS05285 or (WM42_RS10940 and WM42_RS10935) | -
rxn05533_c0: oligopeptide-transporting ATPase | H2O [cytosol] + ATP [cytosol] + ala-L-asp-L [extracellular space] → ADP [cytosol] + Phosphate [cytosol] + H+ [cytosol] + ala-L-asp-L [cytosol] | several | 3.6.3.23, 3.A.1.5.- | WM42_RS10265 and WM42_RS05505 and WM42_RS10670 | -
rxn05244_c0: Branched chain amino acid:H+ symporter (Isoleucine) | H+ [extracellular space] + L-Isoleucine [extracellular space] ⇌ H+ [cytosol] + L-Isoleucine [cytosol] | several | - | WM42_RS10280 | -
rxn12850_c0: Gly-Phe ABC transporters | H2O [cytosol] + ATP [cytosol] + Gly-Phe [extracellular space] → ADP [cytosol] + Phosphate [cytosol] + H+ [cytosol] + Gly-Phe [cytosol] | several | 3.A.1.5.- | WM42_RS10265 and WM42_RS05505 and WM42_RS10670 | -
rxn05307_c0: SERt2 | L-Serine [extracellular space] + H+ [extracellular space] ⇌ L-Serine [cytosol] + H+ [cytosol] | several | 2.A.42.-.- | WM42_RS03445 and WM42_RS12080 and WM42_RS03575 | -
rxn12848_c0: Gly-Cys ABC transporters | H2O [cytosol] + ATP [cytosol] + Gly-Cys [extracellular space] → ADP [cytosol] + Phosphate [cytosol] + H+ [cytosol] + Gly-Cys [cytosol] | several | 3.A.1.5.- | WM42_RS10265 and WM42_RS05505 and WM42_RS10670 | -
rxn05547_c0: oligopeptide-transporting ATPase | H2O [cytosol] + ATP [cytosol] + Gly-Gln [extracellular space] → ADP [cytosol] + Phosphate [cytosol] + H+ [cytosol] + Gly-Gln [cytosol] | several | 3.6.3.23, 3.A.1.5.- | WM42_RS10265 and WM42_RS05505 and WM42_RS10670 | -
rxn05557_c0: iron (III) dicitrate transport via ABC system | H2O [cytosol] + ATP [cytosol] + 2 Citrate [extracellular space] + fe3 [extracellular space] → ADP [cytosol] + Phosphate [cytosol] + H+ [cytosol] + 2 Citrate [cytosol] + fe3 [cytosol] | several | - | WM42_RS10125 | -
rxn05312_c0: Inorganic phosphate transporter | Phosphate [cytosol] + H+ [cytosol] → Phosphate [extracellular space] + H+ [extracellular space] | several | 2.A.20.-.- | WM42_RS03825 | -
rxn05215_c0: Alanine-Sodium symporter | L-Alanine [extracellular space] + Na+ [extracellular space] ⇌ L-Alanine [cytosol] + Na+ [cytosol] | several | - | WM42_RS09435 | -
rxn05315_c0: ZN2t4 | Zn2+ [cytosol] + H+ [extracellular space] + K+ [extracellular space] ⇌ Zn2+ [extracellular space] + H+ [cytosol] + K+ [cytosol] | several | - | WM42_RS03105 | -
rxn12851_c0: Gly-Try ABC transporters | H2O [cytosol] + ATP [cytosol] + Gly-Tyr [extracellular space] → ADP [cytosol] + Phosphate [cytosol] + H+ [cytosol] + Gly-Tyr [cytosol] | several | 3.A.1.5.- | WM42_RS10265 and WM42_RS05505 and WM42_RS10670 | -
rxn10474_c0: cobalt transport in/out via permease (no H+) | Co2+ [cytosol] ⇌ Co2+ [extracellular space] | several | - | WM42_RS00305 | -
rxn05613_c0: L-methionine S-oxide transport via ABC system | H2O [cytosol] + ATP [cytosol] + L-Methionine S-oxide [extracellular space] → ADP [cytosol] + Phosphate [cytosol] + H+ [cytosol] + L-Methionine S-oxide [cytosol] | several | - | WM42_RS04170 and WM42_RS04155 and WM42_RS04160 | -
rxn05544_c0: oligopeptide-transporting ATPase | H2O [cytosol] + ATP [cytosol] + Ala-Leu [extracellular space] → ADP [cytosol] + Phosphate [cytosol] + H+ [cytosol] + Ala-Leu [cytosol] | several | 3.6.3.23, 3.A.1.5.- | WM42_RS10265 and WM42_RS05505 and WM42_RS10670 | -
rxn05517_c0: cadminum transport out via antiport | H+ [extracellular space] + K+ [extracellular space] + Cd2+ [cytosol] ⇌ H+ [cytosol] + K+ [cytosol] + Cd2+ [extracellular space] | several | - | WM42_RS03105 | -
rxn05537_c0: oligopeptide-transporting ATPase | H2O [cytosol] + ATP [cytosol] + gly-asp-L [extracellular space] → ADP [cytosol] + Phosphate [cytosol] + H+ [cytosol] + gly-asp-L [cytosol] | several | 3.6.3.23 | WM42_RS10265 and WM42_RS05505 and WM42_RS10670 | -
rxn05189_c0: Fe(III)dicitrate-ABC transport | H2O [cytosol] + ATP [cytosol] + Fe(III)dicitrate [extracellular space] → ADP [cytosol] + Phosphate [cytosol] + H+ [cytosol] + Fe(III)dicitrate [cytosol] | several | 3.6.3.34, 7.2.2.r | WM42_RS10125 | -
rxn05201_c0: Hypoxanthine ion-coupled transport | H+ [extracellular space] + HYXN [extracellular space] ⇌ H+ [cytosol] + HYXN [cytosol] | several | - | WM42_RS02885 | -
rxn05538_c0: Dipeptide transport via ABC system (gly-pro-L) | H2O [cytosol] + ATP [cytosol] + gly-pro-L [extracellular space] → ADP [cytosol] + Phosphate [cytosol] + H+ [cytosol] + gly-pro-L [cytosol] | several | 3.A.1.5.- | WM42_RS10265 and WM42_RS05505 and WM42_RS10670 | -
rxn05651_c0: sulfate transport in via proton symport | Sulfate [extracellular space] + H+ [extracellular space] ⇌ Sulfate [cytosol] + H+ [cytosol] | several | 2.A.53.-.- | WM42_RS03080 and WM42_RS06220 | -
rxn10043_c0: cytochrome-c oxidase (H+/e- = 2) | 0.5 O2 [cytosol] + 6 H+ [cytosol] + 2 Cytochrome c2+ [cytosol] ⇌ H2O [cytosol] + 4 H+ [extracellular space] + 2 Cytochrome c3+ [cytosol] | several | 1.9.3.1 | WM42_RS09220 and WM42_RS10915 and WM42_RS10925 | -
rxn12849_c0: Gly-Leu ABC transporters | H2O [cytosol] + ATP [cytosol] + Gly-Leu [extracellular space] → ADP [cytosol] + Phosphate [cytosol] + H+ [cytosol] + Gly-Leu [cytosol] | several | 3.A.1.5.- | WM42_RS10265 and WM42_RS05505 and WM42_RS10670 | -
rxn05223_c0: Biotin ABC transporter | H2O [cytosol] + ATP [cytosol] + BIOT [extracellular space] → ADP [cytosol] + Phosphate [cytosol] + H+ [cytosol] + BIOT [cytosol] | several | - | WM42_RS11890 | -
rxn05149_c0: ABC-type manganese permease complex | H2O [cytosol] + ATP [cytosol] + Mn2+ [extracellular space] → ADP [cytosol] + Phosphate [cytosol] + Mn2+ [cytosol] + H+ [cytosol] | several | 3.6.3.35, 3.A.1.15.-, 7.2.2.c | WM42_RS05000 and WM42_RS01005 | -
rxn05468_c0: O2 transport via diffusion | O2 [extracellular space] ⇌ O2 [cytosol] | several | - | - | -
rxn09692_c0: choline transport via proton symport | H+ [extracellular space] + Choline [extracellular space] ⇌ H+ [cytosol] + Choline [cytosol] | several | - | WM42_RS06150 and WM42_RS02495 | -
rxn05534_c0: Dipeptide transport via ABC system (gly-glu) | H2O [cytosol] + ATP [cytosol] + gly-glu-L [extracellular space] → ADP [cytosol] + Phosphate [cytosol] + H+ [cytosol] + gly-glu-L [cytosol] | several | - | WM42_RS10265 and WM42_RS05505 and WM42_RS10670 | -
rxn05669_c0: L-valine transport in via proton symport | H+ [extracellular space] + L-Valine [extracellular space] ⇌ H+ [cytosol] + L-Valine [cytosol] | several | - | WM42_RS10280 | -
rxn05540_c0: oligopeptide-transporting ATPase | H2O [cytosol] + ATP [cytosol] + Ala-Gln [extracellular space] → ADP [cytosol] + Phosphate [cytosol] + H+ [cytosol] + Ala-Gln [cytosol] | several | 3.6.3.23, 3.A.1.5.- | WM42_RS10265 and WM42_RS05505 and WM42_RS10670 | -
rxn05197_c0: Uracil permease | H+ [extracellular space] + Uracil [extracellular space] ⇌ H+ [cytosol] + Uracil [cytosol] | several | 2.A.40.-.- | WM42_RS11960 | -
rxn05536_c0: Dipeptide transport via ABC system (met-ala) | H2O [cytosol] + ATP [cytosol] + met-L-ala-L [extracellular space] → ADP [cytosol] + Phosphate [cytosol] + H+ [cytosol] + met-L-ala-L [cytosol] | several | 3.A.1.5.- | WM42_RS10265 and WM42_RS05505 and WM42_RS10670 | -
rxn05546_c0: Dipeptide transport via ABC system (gly-asn) | H2O [cytosol] + ATP [cytosol] + gly-asn-L [extracellular space] → ADP [cytosol] + Phosphate [cytosol] + H+ [cytosol] + gly-asn-L [cytosol] | several | 3.A.1.5.- | WM42_RS10265 and WM42_RS05505 and WM42_RS10670 | -
rxn05543_c0: oligopeptide-transporting ATPase | H2O [cytosol] + ATP [cytosol] + Ala-His [extracellular space] → ADP [cytosol] + Phosphate [cytosol] + H+ [cytosol] + Ala-His [cytosol] | several | 3.6.3.23, 3.A.1.5.- | WM42_RS10265 and WM42_RS05505 and WM42_RS10670 | -
rxn05467_c0: CO2 transporter via diffusion | CO2 [extracellular space] ⇌ CO2 [cytosol] | several | - | - | -
rxn12376_c0: transport of 4-hydroxybenzyl alcohol [extraorganism-cytosol](passive) | 4-Hydroxy-benzylalcohol [cytosol] → 4-Hydroxy-benzylalcohol [extracellular space] | several | - | - | -
rxn10473_c0: chlorideion transport out via diffusion | Cl- [extracellular space] → Cl- [cytosol] | several | - | - | -
rxn05466_c0: Ammonia transport via diffusion | NH3 [extracellular space] → NH3 [cytosol] | several | - | - | -
rxn10481_c0: Copper transport via ABC system | H2O [cytosol] + ATP [cytosol] + Cu2+ [extracellular space] → ADP [cytosol] + Phosphate [cytosol] + Cu2+ [cytosol] + H+ [cytosol] | several | - | WM42_RS07600 and WM42_RS07190 | -
rxn05528_c0: Copper-transporting ATPase | H2O [cytosol] + ATP [cytosol] + Cu2+ [cytosol] → ADP [cytosol] + Phosphate [cytosol] + Cu2+ [extracellular space] + H+ [cytosol] | several | 3.6.3.-, 3.6.3.4, 3.A.3.-.- | WM42_RS07600 and WM42_RS07190 | -
rxn10571_c0: Mg2+-importing ATPase | H2O [cytosol] + ATP [cytosol] + Mg [extracellular space] → ADP [cytosol] + Phosphate [cytosol] + H+ [cytosol] + Mg [cytosol] | several | 3.6.3.2, 7.2.2.m | - | -
rxn05616_c0: magnesium transport in/out via permease (no H+) | Mg [cytosol] ⇌ Mg [extracellular space] | several | 1.A.35.-.- | WM42_RS00305 | -
rxn10945_c0: EX_pro_L_e | L-Proline [cytosol] ⇌ L-Proline [extracellular space] | several | - | WM42_RS07105 | -
rxn05638_c0: L-proline transport in via proton symport | H+ [extracellular space] + L-Proline [extracellular space] ⇌ H+ [cytosol] + L-Proline [cytosol] | several | - | WM42_RS07105 | -

Genes: WM42_RS04160, WM42_RS04155, WM42_RS04170, WM42_RS07600, WM42_RS07190, WM42_RS10265, WM42_RS05505, WM42_RS10670, WM42_RS03825, WM42_RS11985, WM42_RS08265, WM42_RS10280, WM42_RS05285, WM42_RS10940, WM42_RS10935, WM42_RS03445, WM42_RS12080, WM42_RS03575, WM42_RS10125, WM42_RS09435, WM42_RS03105, WM42_RS07105, WM42_RS00305, WM42_RS02885, WM42_RS03080, WM42_RS06220, WM42_RS09220, WM42_RS10915, WM42_RS10925, WM42_RS11890, WM42_RS05000, WM42_RS01005, WM42_RS06150, WM42_RS02495, WM42_RS11960